AGORA 1.03 Staphylococcus saprophyticus subsp. saprophyticus ATCC 15305, a genome-scale metabolic model of Staphylococcus saprophyticus subsp. saprophyticus ATCC 15305: subsystems with one or two reactions

Polycyclic aromatic hydrocarbon degradation
- 1-Hydroxy-2-naphthoate + 2 H+ + NADH + O2 <-> 1,2-Naphthalenediol + CO2 + H2O + NAD+ in the cytosol. Salicylate hydroxylase (EC 1.14.13.1), encoded by g.966.peg.2325.
- H+ + NADH + O2 + Salicylic acid, o-Hydroxybenzoic acid <-> Catechol + CO2 + H2O + NAD+ in the cytosol. salicylate,NADH:oxygen oxidoreductase (1-hydroxylating, decarboxylating), encoded by g.966.peg.2325.

Benzoate degradation
- 2-Hydroxymuconate <-> 4-Oxalocrotonate in the cytosol. 4-oxalocrotonate tautomerase, encoded by g.966.peg.921.
- 2-Carboxy-2,5-dihydro-5-oxofuran-2-acetate + H+ -> 5-Oxo-4,5-dihydrofuran-2-acetate + CO2 in the cytosol. 4-carboxymuconolactone decarboxylase (EC 4.1.1.44), encoded by g.966.peg.1281.

Aminobenzoate degradation
- 4-nitrophenyl phosphate(2-) + H2O -> H+ + phosphate + 4-Hydroxynitrobenzene, p-Nitrophenol in the cytosol. 4-Nitrophenyl phosphate phosphohydrolase, encoded by g.966.peg.2115 or g.966.peg.1356 or g.966.peg.629 or g.966.peg.1383.
- Benzamide + H2O -> benzoate + Ammonium in the cytosol. Acylamide aminohydrolase, encoded by g.966.peg.642.

Methane metabolism
- D-arabino-6-Phospho-hex-3-ulose <-> D-Fructose 6-phosphate in the cytosol. 6-phospho-3-hexuloisomerase, encoded by g.966.peg.1983 or g.966.peg.711.

Glutathione metabolism
- L-cysteinylglycine + H2O -> L-cysteine + Glycine in the cytosol. Alanyl Aminopeptidase (Cys-Gly) (EC 3.4.11.1, 3.4.11.2, 3.4.11.23), encoded by g.966.peg.2135 or g.966.peg.361 or g.966.peg.726.
- L-cysteinylglycine + L-glutamate(1-) -> Reduced glutathione + H2O in the cytosol. Gamma-glutamyltransferase, encoded by unknown gene.

tRNA Charging
- L-Glutamyl-tRNA(Glu) + H+ + NADPH -> L-Glutamate 1-semialdehyde + NADP+ + tRNA (Glu) in the cytosol. glutamyl-tRNA reductase (EC 1.2.1.70), encoded by g.966.peg.804.
- ATP + L-glutamate(1-) + tRNA (Glu) -> AMP + L-Glutamyl-tRNA(Glu) + Diphosphate in the cytosol. Glutamyl-tRNA synthetase (EC 6.1.1, 6.1.1.17, 6.1.1.24), encoded by g.966.peg.1607.

Biosynthesis of siderophore group nonribosomal peptides
- H2O + Isochorismate -> 2,3-Dihydro-2,3-dihydroxybenzoate + pyruvate in the cytosol. isochorismatase (EC 3.3.2.1), encoded by g.966.peg.1549.

Lipopolysaccharide biosynthesis
- CTP + 3-Deoxy-D-manno-2-octulosonate -> CMP-3-deoxy-D-manno-octulosonate + Diphosphate in the cytosol. 3-deoxy-manno-octulosonate cytidylyltransferase (EC 2.7.7.38), encoded by g.966.peg.204.

Taurine and hypotaurine metabolism
- L-cysteate(1-) + H+ -> CO2 + Taurine in the cytosol. 3-Sulfoalanine Carboxy-Lyase (EC 4.1.1.15, 4.1.1.29), encoded by g.966.peg.1084.

O-Glycan degradation
- GT1b + H2O -> N-acetylneuraminate + GD1b in the cytosol. Sialidase, Cytosol (Neu2), encoded by g.966.peg.272.

Miscellaneous
- Hydrogen peroxide + methanol -> formaldehyde + 2 H2O in the cytosol. Peroxidase (Multiple Substrates) (EC 1.11.1.21, 1.11.1.6, 1.11.1.7), encoded by g.966.peg.698.

Plant polysaccharide degradation
- H2O + Raffinose -> D-Fructose + Melibiose in the cytosol. raffinose hydrolyzing enzyme (EC 3.2.1.26), encoded by g.966.peg.2078.

Vitamin A metabolism
- NAD+ + All-trans-Retinol <-> H+ + NADH + All-trans-Retinal in the cytosol. Retinol Dehydrogenase (All-Trans) (EC 1.1.1.1, 1.1.1.105), encoded by g.966.peg.1188 or g.966.peg.240.

Lipoate metabolism
- ATP + Lipoate <-> lipoyl-AMP(1-) + Diphosphate in the cytosol. RE1944 (EC 2.7.7.63, 6.3.1.20), encoded by g.966.peg.897.

Selenoamino acid metabolism
- H2O + Se-Adenosylselenohomocysteine -> Adenosine + Selenohomocysteine in the cytosol. Se-Adenosylselenohomocysteine Hydrolase (EC 3.3.1.1), encoded by g.966.peg.1549.
- Selenohomocysteine + L-serine -> H2O + Selenocystathionine in the cytosol. Selanocystathionine Beta-Synthase (EC 4.2.1.22), encoded by g.966.peg.1544.

Others
- H2O + Peptide-L-methionine + Oxidized thioredoxin <-> Peptide-L-methionine (R)-S-oxide + Reduced thioredoxin in the cytosol. Peptide-methionine thioredoxin-disulfide S-oxidoreductase, encoded by g.966.peg.603.

Bile acid synthesis
- NAD+ + 5beta-cholestane-3alpha,7alpha,26-triol <-> H+ + NADH + 3alpha,7alpha-dihydroxy-5beta-cholestan-26-al in the cytosol. Alcohol Dehydrogenase Bile Acid Biosynthesis, encoded by g.966.peg.240 or g.966.peg.1188.